Cardiolipin Biosynthesis CL(18:4(6Z,9Z,12Z,15Z)/18:4(6Z,9Z,12Z,15Z)/22:5(4Z,7Z,10Z,13Z,16Z)/20:3(11Z,14Z,17Z)) (SMP0660768)

Organism: Rattus norvegicus
Category: Metabolite Pathway / Metabolic

Summary:
Cardiolipin (CL) is an important component of the inner mitochondrial membrane where it constitutes about 20% of the total lipid composition. It is essential for the optimal function of numerous enzymes that are involved in mitochondrial energy metabolism (Wikipedia). Cardiolipin biosynthesis occurs mainly in the mitochondria, but there also exists an alternative synthesis route for CDP-diacylglycerol that takes place in the endoplasmic reticulum. This second route may supplement this pathway. All membrane-localized enzymes are coloured dark green in the image. First, dihydroxyacetone phosphate (or glycerone phosphate) from glycolysis is used by the cytosolic enzyme glycerol-3-phosphate dehydrogenase [NAD(+)] to synthesize sn-glycerol 3-phosphate. Second, the mitochondrial outer membrane enzyme glycerol-3-phosphate acyltransferase esterifies an acyl-group to the sn-1 position of sn-glycerol 3-phosphate to form 1-acyl-sn-glycerol 3-phosphate (lysophosphatidic acid or LPA). Third, the enzyme 1-acyl-sn-glycerol-3-phosphate acyltransferase converts LPA into phosphatidic acid (PA or 1,2-diacyl-sn-glycerol 3-phosphate) by esterifying an acyl-group to the sn-2 position of the glycerol backbone. PA is then transferred to the inner mitochondrial membrane to continue cardiolipin synthesis. Fourth, magnesium-dependent phosphatidate cytidylyltransferase catalyzes the conversion of PA into CDP-diacylglycerol. Fifth, CDP-diacylglycerol--glycerol-3-phosphate 3-phosphatidyltransferase synthesizes phosphatidylglycerophosphate (PGP). Sixth, phosphatidylglycerophosphatase and protein-tyrosine phosphatase dephosphorylates PGP to form phosphatidylglycerol (PG). Last, cardiolipin synthase catalyzes the synthesis of cardiolipin by transferring a phosphatidyl group from a second CDP-diacylglycerol to PG. It requires a divalent metal cation cofactor.

References:
PMID 15057822, PMID 22673903, PMID 15489334, PMID 15632090